phaeogem Ectocarpus sp3 FEMALE: aerobic respiration II (cytochrome c) (yeast)
Organism: Ectocarpus
4 reactions and 42 genes.

1. 1.10.2.2-RXN
   a ubiquinol [cytosol] + 2 an oxidized c-type cytochrome [extracellular] → 2 H+ [extracellular] + a ubiquinone [cytosol] + 2 a reduced c-type cytochrome [extracellular]
   Genes: (Ecto_sp3_F_contig4529_11685_1) or (Ecto_sp3_F_contig5714_13566_1) or (Ecto_sp3_F_contig3232_9358_1) or (Ecto_sp3_F_contig17619_4900_1) or (Ecto_sp3_F_contig72_15312_1) or (Ecto_sp3_F_contig60_13957_1)

2. cytochrome-c oxidase (CYTOCHROME-C-OXIDASE-RXN)
   8 H+ [cytosol] + dioxygen [cytosol] + 4 a reduced c-type cytochrome [extracellular] → 4 H+ [extracellular] + 2 H2O [cytosol] + 4 an oxidized c-type cytochrome [extracellular]
   Genes: (Ecto_sp3_F_contig12225_1792_1 and Ecto_sp3_F_contig49565_12418_1) or (Ecto_sp3_F_contig3263_9427_1) or (Ecto_sp3_F_contig12225_1792_1) or (Ecto_sp3_F_contig49565_12418_1) or (Ecto_sp3_F_contig72_15311_1) or (Ecto_sp3_F_contig72_15313_1) or (Ecto_sp3_F_contig14433_3210_1) or (Ecto_sp3_F_contig14628_3322_1) or (Ecto_sp3_F_contig72_15316_1)

3. NADH dehydrogenase (ubiquinone) (RXN0-5330)
   a ubiquinone + NADH + H+ → a ubiquinol + NAD+  (cytosol)
   Genes: (Ecto_sp3_F_contig1381_2813_1) or (Ecto_sp3_F_contig2797_8339_1) or (Ecto_sp3_F_contig6403_14459_1) or (Ecto_sp3_F_contig7448_15592_1) or (Ecto_sp3_F_contig5578_13354_1) or (Ecto_sp3_F_contig4906_12334_1) or (Ecto_sp3_F_contig65_14556_1) or (Ecto_sp3_F_contig3215_9319_1) or (Ecto_sp3_F_contig307_8994_1) or (Ecto_sp3_F_contig31213_9101_1) or (Ecto_sp3_F_contig981_17862_1) or (Ecto_sp3_F_contig549_13226_1) or (Ecto_sp3_F_contig44466_11537_1) or (Ecto_sp3_F_contig9587_17678_1) or (Ecto_sp3_F_contig58121_13719_1 and Ecto_sp3_F_contig65_14556_1) or (Ecto_sp3_F_contig72_15322_1) or (Ecto_sp3_F_contig47975_12154_1) or (Ecto_sp3_F_contig72_15308_1) or (Ecto_sp3_F_contig72_15319_1) or (Ecto_sp3_F_contig72_15309_1) or (Ecto_sp3_F_contig72_15314_1) or (Ecto_sp3_F_contig22811_6901_1) or (Ecto_sp3_F_contig58121_13719_1) or (Ecto_sp3_F_contig7131_15226_1) or (Ecto_sp3_F_contig5981_13927_1)

4. succinate dehydrogenase (irreversible) (SUCCINATE-DEHYDROGENASE-UBIQUINONE-RXN)
   a ubiquinone + succinate → a ubiquinol + fumarate  (cytosol)
   Genes: (Ecto_sp3_F_contig16802_4525_1) or (Ecto_sp3_F_contig19734_5818_1) or (Ecto_sp3_F_contig13328_2534_1) or (Ecto_sp3_F_contig477_12110_1 and Ecto_sp3_F_contig19734_5818_1)